Pathway: Streptomycin biosynthesis - Pseudomonas sp. VLB120
KEGG pathway psv00521
Organism: Pseudomonas sp. VLB120 (Prokaryotes > Bacteria > other Gammaproteobacteria > Pseudomonas)
The steps and any description are KEGG's general ones. This genome's genes are matched to them by orthology.
Class: Metabolism > Biosynthesis of other secondary metabolites

Streptomycin is an aminocyclitol-aminoglycoside antibiotic produced by Streptomyces griseus. Streptomycin consists of aminocyclitol (streptidine), 6-deoxyhexose (streptose), and N-methyl-L-glucosamine moieties, which are formed by independent biosynthetic pathways. All of the moieties are derived from D-glucose. The streptidine moiety is synthesized via myo-inositol, which is then oxidized at C-1 and transaminated to give scyllo-inosamine. After phosphorylation, the compound is transamidinated by arginine. The same procedure is repeated at the C-3 position. The streptose moiety is made from D-glucose via a dTDP-glucose pathway. The exact biosynthetic route for the N-methyl-L-glucosamine moiety is unknown, though the biosynthetic gene cluster have been proposed.

dTDP-L-Rha biosynthesis, Glc-1P => dTDP-L-Rha (module M00793, complete in this genome)
Step 1: D-Glucose 1-phosphate => dTDP-glucose. dTTP + D-Glucose 1-phosphate <=> Diphosphate + dTDP-glucose (R02328, EC 2.7.7.24). Catalysed by glucose-1-phosphate thymidylyltransferase: PVLB_06670.
Step 2: dTDP-glucose => dTDP-4-oxo-6-deoxy-D-glucose. dTDP-glucose <=> dTDP-4-oxo-6-deoxy-D-glucose + H2O (R06513, EC 4.2.1.46). Catalysed by dTDP-glucose 4,6-dehydratase: PVLB_06660.
Step 3: dTDP-4-oxo-6-deoxy-D-glucose <=> dTDP-4-dehydro-beta-L-rhamnose (R06514, EC 5.1.3.13). Catalysed by dTDP-4-dehydrorhamnose 3,5-epimerase: PVLB_06675, PVLB_17320, PVLB_24240.
Step 4: dTDP-4-dehydro-beta-L-rhamnose => dTDP-L-rhamnose. dTDP-L-rhamnose + NADP+ <=> dTDP-4-dehydro-beta-L-rhamnose + NADPH + H+ (R02777, EC 1.1.1.133). Catalysed by dTDP-4-dehydrorhamnose reductase: PVLB_06665, PVLB_22700.

Further reactions
* D-Glucose 1-phosphate <=> D-Glucose 6-phosphate (R08639, EC 5.4.2.2). Catalysed by phosphoglucomutase: PVLB_13870; phosphomannomutase / phosphoglucomutase: PVLB_25045.
* 1D-myo-Inositol 3-phosphate => myo-Inositol. 1D-myo-Inositol 3-phosphate + H2O <=> myo-Inositol + Orthophosphate (R01187, EC 3.1.3.25). Catalysed by myo-inositol-1(or 4)-monophosphatase: PVLB_20745.
* D-Glucose => D-Glucose 6-phosphate. ATP + D-Glucose <=> ADP + D-Glucose 6-phosphate (R00299, EC 2.7.1.2). Catalysed by glucokinase: glk (PVLB_20110).

Compounds on the reference map, across all species
D-Glucose; D-Glucose 6-phosphate; D-Glucose 1-phosphate; myo-Inositol; Streptomycin; dTDP-4-dehydro-beta-L-rhamnose; 2,4,6/3,5-Pentahydroxycyclohexanone; dTDP-glucose; Streptidine 6-phosphate; Streptomycin 6-phosphate; 1-Amino-1-deoxy-scyllo-inositol; Dihydrostreptomycin 6-phosphate; 1-Amino-1-deoxy-scyllo-inositol 4-phosphate; 1-Guanidino-1-deoxy-scyllo-inositol 4-phosphate; 1D-1-Guanidino-3-amino-1,3-dideoxy-scyllo-inositol; dTDP-L-rhamnose; dTDP-L-dihydrostreptose; 1D-myo-Inositol 3-phosphate; 1-Guanidino-1-deoxy-scyllo-inositol; 1D-1-Guanidino-1-deoxy-3-dehydro-scyllo-inositol; O-(1->4)-alpha-L-Dihydrostreptosyl-streptidine 6-phosphate; NDP-N-methyl-L-glucosamine; N1-Amidinostreptamine 6-phosphate; dTDP-4-oxo-6-deoxy-D-glucose

Modules complete in this genome
* dTDP-L-Rha biosynthesis, Glc-1P => dTDP-L-Rha (M00793)

Related pathways
* Polyketide sugar unit biosynthesis
